43131.3 (emmamglass/ProbioticsAndWomensHealth): Nitrogen metabolism
Organism: Tissierella praeacuta
6 reactions and 16 genes.
The model file names no subsystems; reactions are grouped by the subsystem or pathway that their identifiers have in BiGG, VMH, KEGG or MetaCyc, so a group may be only a fragment of its pathway.
Gene identifiers with a prefix, such as rst:ATY39_05570, appear to be sequence matches in KEGG and can belong to other species.

- Carbamate + ATP ⇌ ADP + Carbamoylphosphate in the cytosol. ATP:carbamate phosphotransferase (EC 2.7.2.2), encoded by haxi:HAALTHF_04080n or rst:ATY39_05570 or carc:NY10_818.
- Hydroxylamine + NADH + 2 H+ → H2O + NAD + NH3 in the cytosol. Hydroxylamine Reductase (Nadh) (EC 1.7.1.10, 1.7.99.1), encoded by cbac:JI75_07490 or mew:MSWAN_2151 or cdrk:B9W14_03615.
- Ethylnitronate + O2 + H+ + FMNH2 ⇌ H2O + FMN + Acetaldehyde + Nitrite in the cytosol. ethylnitronate:oxygen 2-oxidoreductase (nitrite-forming) (EC 1.13.12.16), encoded by tep:TepRe1_1493.
- Nitrite + 3 NADH + 4 H+ → NH4OH + H2O + 3 NAD in the cytosol. ammonium-hydroxide:NADP+ oxidoreductase (EC 1.7.1.4), encoded by hpk:Hprae_0884 or sphn:BV902_08460 or spoa:EQM13_12055 or cld:CLSPO_c13540.
- H2O + Nitrite + 2 Oxidizedferredoxin ⇌ Nitrate + 3 H+ + 2 Reducedferredoxin in the cytosol. Nitrite:ferredoxin oxidoreductase (EC 1.7.7.2), encoded by ful:C4N20_08015.
- 16 H2O + 16 ATP + N2 + 8 Reducedferredoxin ⇌ 16 ADP + 16 Phosphate + 2 NH3 + 6 H+ + 8 Oxidizedferredoxin + H2 in the cytosol. reduced ferredoxin:dinitrogen oxidoreductase (ATP-hydrolysing) (EC 1.18.6.1), encoded by cbe:Cbei_0623 or cle:Clole_0367 or mey:TM49_15590 or mana:MAMMFC1_00229.

Genes: cbe:Cbei_0623, cle:Clole_0367, mey:TM49_15590, mana:MAMMFC1_00229, haxi:HAALTHF_04080n, rst:ATY39_05570, carc:NY10_818, hpk:Hprae_0884, sphn:BV902_08460, spoa:EQM13_12055, cld:CLSPO_c13540, cbac:JI75_07490, mew:MSWAN_2151, cdrk:B9W14_03615, ful:C4N20_08015, tep:TepRe1_1493